Thiamine metabolism - Yersinia enterocolitica (type O:5) YE53/03
KEGG pathway yee00730
Organism: Yersinia enterocolitica (type O:5) YE53/03 (Prokaryotes > Bacteria > Enterobacteria > Yersinia)
Projected from a reference pathway through KEGG orthologs, so not all of it need apply to this organism.
Class: Metabolism > Metabolism of cofactors and vitamins

Thiamine biosynthesis, prokaryotes, AIR (+ DXP/tyrosine) => TMP/TPP (module M00127, complete in this genome):
Step 1: Sulfur-carrier protein => Adenylyl-[sulfur-carrier protein]. Sulfur-carrier protein + ATP <=> Adenylyl-[sulfur-carrier protein] + Diphosphate (R07459, EC 2.7.7.73). Catalysed by sulfur carrier protein ThiS adenylyltransferase: thiF (YE5303_43491).
Step 2: Adenylyl-[sulfur-carrier protein] => Thiocarboxy-[sulfur-carrier protein]. [Enzyme]-S-sulfanylcysteine + Adenylyl-[sulfur-carrier protein] + Reduced acceptor <=> AMP + Thiocarboxy-[sulfur-carrier protein] + [Enzyme]-cysteine + Acceptor (R07461, EC 2.8.1.4). Catalysed by tRNA uracil 4-sulfurtransferase: thiI (YE5303_36131).
Step 3: New starting compound: L-Tyrosine => Iminoglycine. L-Tyrosine + S-Adenosyl-L-methionine + Reduced acceptor <=> Iminoglycine + 4-Cresol + 5'-Deoxyadenosine + L-Methionine + Acceptor (R10246, EC 4.1.99.19). Catalysed by 2-iminoacetate synthase: thiH (YE5303_43521).
Step 4: 1-Deoxy-D-xylulose 5-phosphate + Iminoglycine + Thiocarboxy-[sulfur-carrier protein] => 2-[(2R,5Z)-2-Carboxy-4-methylthiazol-5(2H)-ylidene]ethyl phosphate. 1-Deoxy-D-xylulose 5-phosphate + Iminoglycine + Thiocarboxy-[sulfur-carrier protein] <=> 2-[(2R,5Z)-2-Carboxy-4-methylthiazol-5(2H)-ylidene]ethyl phosphate + Sulfur-carrier protein + 2 H2O (R10247, EC 2.8.1.10). Catalysed by thiazole synthase: thiG (YE5303_43511).
Step 5: 2-[(2R,5Z)-2-Carboxy-4-methylthiazol-5(2H)-ylidene]ethyl phosphate => 2-(2-Carboxy-4-methylthiazol-5-yl)ethyl phosphate. Reaction R09977. No gene is listed for this step.
Step 6: New starting compound: Aminoimidazole ribotide => 4-Amino-2-methyl-5-(phosphooxymethyl)pyrimidine. Aminoimidazole ribotide + S-Adenosyl-L-methionine <=> 4-Amino-2-methyl-5-(phosphooxymethyl)pyrimidine + 5'-Deoxyadenosine + L-Methionine + Formate + CO (R03472, EC 4.1.99.17). Catalysed by phosphomethylpyrimidine synthase: thiC (YE5303_43471).
Step 7: 4-Amino-2-methyl-5-(phosphooxymethyl)pyrimidine => 4-Amino-5-hydroxymethyl-2-methylpyrimidine diphosphate. ATP + 4-Amino-2-methyl-5-(phosphooxymethyl)pyrimidine <=> ADP + 4-Amino-5-hydroxymethyl-2-methylpyrimidine diphosphate (R04509, EC 2.7.4.7). Catalysed by hydroxymethylpyrimidine/phosphomethylpyrimidine kinase: thiD (YE5303_08421).
Step 8: 4-Amino-5-hydroxymethyl-2-methylpyrimidine diphosphate + 2-(2-Carboxy-4-methylthiazol-5-yl)ethyl phosphate => Thiamin monophosphate. 4-Amino-5-hydroxymethyl-2-methylpyrimidine diphosphate + 2-(2-Carboxy-4-methylthiazol-5-yl)ethyl phosphate <=> Thiamin monophosphate + Diphosphate + CO2 (R10712, EC 2.5.1.3). Catalysed by thiamine-phosphate pyrophosphorylase: thiE (YE5303_43481).
Step 9: Thiamin monophosphate => Thiamin diphosphate. ATP + Thiamin monophosphate <=> ADP + Thiamin diphosphate (R00617, EC 2.7.4.16). Catalysed by thiamine-monophosphate kinase: thiL (YE5303_36181).

Thiamine salvage pathway, HMP/HET => TMP (module M00899, complete in this genome):
Step 1: 5-(2-Hydroxyethyl)-4-methylthiazole => 4-Methyl-5-(2-phosphooxyethyl)thiazole. ATP + 5-(2-Hydroxyethyl)-4-methylthiazole <=> ADP + 4-Methyl-5-(2-phosphooxyethyl)thiazole (R04448, EC 2.7.1.50). Catalysed by hydroxyethylthiazole kinase: thiM (YE5303_03581).
Step 2: New starting compound: 4-Amino-5-hydroxymethyl-2-methylpyrimidine => 4-Amino-2-methyl-5-(phosphooxymethyl)pyrimidine. ATP + 4-Amino-5-hydroxymethyl-2-methylpyrimidine <=> ADP + 4-Amino-2-methyl-5-(phosphooxymethyl)pyrimidine (R03471, EC 2.7.1.49). Catalysed by hydroxymethylpyrimidine/phosphomethylpyrimidine kinase: thiD.
Step 3: 4-Amino-2-methyl-5-(phosphooxymethyl)pyrimidine => 4-Amino-5-hydroxymethyl-2-methylpyrimidine diphosphate. Reaction R04509 (thiD), as in step 7 of module M00127.
Step 4: 4-Amino-5-hydroxymethyl-2-methylpyrimidine diphosphate + 4-Methyl-5-(2-phosphooxyethyl)thiazole => Thiamin monophosphate. 4-Amino-5-hydroxymethyl-2-methylpyrimidine diphosphate + 4-Methyl-5-(2-phosphooxyethyl)thiazole <=> Diphosphate + Thiamin monophosphate (R03223, EC 2.5.1.3). Catalysed by thiamine-phosphate pyrophosphorylase: thiE.

Further reactions:
  Thiamin monophosphate => Thiamine. Thiamin monophosphate + H2O <=> Thiamine + Orthophosphate (R02135, EC 3.1.3.1, 3.1.3.100). Catalysed by alkaline phosphatase: phoA (YE5303_19151); ribosome biogenesis GTPase / thiamine phosphate phosphatase: YE5303_29651.
  Thiamin diphosphate => Thiamin monophosphate. Thiamin diphosphate + H2O <=> Thiamin monophosphate + Orthophosphate (R00615, EC 3.6.1.-). Catalysed by ribosome biogenesis GTPase / thiamine phosphate phosphatase: YE5303_29651.
  Thiamin diphosphate => Thiamin triphosphate. Thiamin diphosphate + ADP <=> Thiamin triphosphate + AMP (R11319, EC 2.7.4.3). Catalysed by adenylate kinase: dnaW (YE5303_35521).
  Thiamine => Thiamin monophosphate. ATP + Thiamine <=> ADP + Thiamin monophosphate (R02134, EC 2.7.1.89). Catalysed by thiamine kinase: YE5303_14881.
  D-Glyceraldehyde 3-phosphate + Pyruvate => 1-Deoxy-D-xylulose 5-phosphate. Pyruvate + D-Glyceraldehyde 3-phosphate <=> 1-Deoxy-D-xylulose 5-phosphate + CO2 (R05636, EC 2.2.1.7). Catalysed by 1-deoxy-D-xylulose-5-phosphate synthase: b0420 (YE5303_36161).
  [Enzyme]-cysteine + L-Cysteine => [Enzyme]-S-sulfanylcysteine. [Enzyme]-cysteine + L-Cysteine <=> [Enzyme]-S-sulfanylcysteine + L-Alanine (R07460, EC 2.8.1.7). Catalysed by cysteine desulfurase: iscS (YE5303_08091).

Modules complete in this genome:
  Thiamine biosynthesis, prokaryotes, AIR (+ DXP/tyrosine) => TMP/TPP (M00127)
  Thiamine salvage pathway, HMP/HET => TMP (M00899)
